Organism: Bos taurus
Category: Metabolic
Propagated by homology from PW019513

## Summary
A triglyceride (TG, triacylglycerol, TAG, or triacylglyceride) is an ester derived from glycerol and three fatty acids. Triglycerides are the main constituents of body fat in humans and other animals, as well as vegetable fat. They are also present in the blood to enable the bidirectional transference of adipose fat and blood glucose from the liver, and are a major component of human skin oils (Wikipedia). De novo biosynthesis of triglycerides is also known as the phosphatidic acid pathway, and it is mainly associated with the liver and adipose tissue. All membrane-localized enzymes are coloured dark green in the image. First, dihydroxyacetone phosphate (or glycerone phosphate) from glycolysis is used by the cytosolic enzyme glycerol-3-phosphate dehydrogenase [NAD(+)] to synthesize sn-glycerol 3-phosphate. Second, the mitochondrial outer membrane enzyme glycerol-3-phosphate acyltransferase esterifies an acyl-group to the sn-1 position of sn-glycerol 3-phosphate to form 1-acyl-sn-glycerol 3-phosphate (lysophosphatidic acid or LPA). The next three steps are localized to the endoplasmic reticulum membrane. The enzyme 1-acyl-sn-glycerol-3-phosphate acyltransferase converts LPA into phosphatidic acid (1,2-diacyl-sn-glycerol 3-phosphate) by esterifying an acyl-group to the sn-2 position of the glycerol backbone. Next, magnesium-dependent phosphatidate phosphatase catalyzes the conversion of phosphatidic acid into diacylglycerol. Last, the enzyme diacylglycerol O-acyltransferase synthesizes triacylglycerol from diacylglycerol and a fatty acyl-CoA.

## Reactions
1. NADH + Dihydroxyacetone phosphate + Hydrogen Ion => NAD + Glycerol 3-phosphate; catalysed by Glycerol-3-phosphate dehydrogenase [NAD(+)], cytoplasmic (GPD1)
2. Stearoyl-CoA + Glycerol 3-phosphate => Coenzyme A + LPA(18:0/0:0); catalysed by Dihydroxyacetone phosphate acyltransferase (GNPAT)
3. Transport: LPA(18:0/0:0) [Mitochondrial Outer Membrane] => LPA(18:0/0:0) [Endoplasmic Reticulum Membrane]
4. LPA(18:0/0:0) + Arachidonyl-CoA => Coenzyme A + PA(18:0/20:4(5Z,8Z,11Z,14Z)); catalysed by 1-acyl-sn-glycerol-3-phosphate acyltransferase alpha (AGPAT1)
5. Water + PA(18:0/20:4(5Z,8Z,11Z,14Z)) => DG(18:0/20:4(5Z,8Z,11Z,14Z)/0:0) + Phosphate; catalysed by Lipin 1 (LPIN1)
6. DG(18:0/20:4(5Z,8Z,11Z,14Z)/0:0) + Docosadienoyl-CoA => Coenzyme A + TG(18:0/20:4(5Z,8Z,11Z,14Z)/22:2(13Z,16Z)); catalysed by Diacylglycerol O-acyltransferase 1 (DGAT1)

## Linked pathways
Glycolysis via Dihydroxyacetone phosphate

## Proteins
Glycerol-3-phosphate dehydrogenase [NAD(+)], cytoplasmic (GPD1, Q5EA88); Dihydroxyacetone phosphate acyltransferase (GNPAT, A4IF87); Lipin 1 (LPIN1, E1BPE8); Diacylglycerol O-acyltransferase 1 (DGAT1, Q8MK44); 1-acyl-sn-glycerol-3-phosphate acyltransferase alpha (AGPAT1, Q95JH2)

## Metabolites
Arachidonyl-CoA; Coenzyme A; DG(18:0/20:4(5Z,8Z,11Z,14Z)/0:0); Dihydroxyacetone phosphate; Docosadienoyl-CoA; Glycerol 3-phosphate; Hydrogen Ion; LPA(18:0/0:0); NAD; NADH; PA(18:0/20:4(5Z,8Z,11Z,14Z)); Phosphate; Stearoyl-CoA; TG(18:0/20:4(5Z,8Z,11Z,14Z)/22:2(13Z,16Z)); Water

## References
PMID 8944226

Pathway: De Novo Triacylglycerol Biosynthesis TG(18:0/20:4(5Z,8Z,11Z,14Z)/22:2(13Z,16Z)) (SMP0074776, PW075792)